Murein Recycling in Prevotella ruminicola 23 Bryant 23
Subsystem of EMBL GEMs Prevotella ruminicola 23 Bryant 23, a genome-scale metabolic model of Prevotella ruminicola 23 Bryant 23. It holds 27 reactions and 13 genes.
The model file names no subsystems; reactions are grouped by the subsystem or pathway that their identifiers have in BiGG, VMH, KEGG or MetaCyc, so a group may be only a fragment of its pathway.

reaction | equation | compartment | EC | gene rule | PMID
ALAALAD: D-alanine-D-alanine dipeptidase | D-Alanyl-D-alanine + H2O => 2 D-Alanine | cytosol | 3.4.13.22 | PRU_RS09405 [WP_013064601_1] | -
LALGP: L-alanyl-gamma-L-glutamate peptidase | L-alanine-L-glutamate + H2O => L-Alanine + L-Glutamate | cytosol | 3.4.13.18 | PRU_RS08040 [WP_013065490_1] | -
MDDEP3pp: Murein D,D-endopeptidase (murein5px4p) (periplasm) | H2O + Two disacharide linked murein units, pentapeptide crosslinked tetrapeptide (A2pm->D-ala) (middle of chain) => Two linked disacharide pentapeptide and tetrapeptide murein units (uncrosslinked, middle of chain) | periplasm | - | dacB [WP_013064704_1] | -
MDDEP4pp: Murein D,D-endopeptidase (murein4px4px4p) (periplasm) | H2O + Three disacharide linked murein units (tetrapeptide crosslinked tetrapeptide (A2pm->D-ala) & tetrapeptide corsslinked tetrapeptide (A2pm->D-ala)) (middle of chain) => Three disacharide linked murein units (tetrapeptide crosslinked tetrapeptide (A2pm->D-ala), one uncrosslinked tetrapaptide) (middle of chain) | periplasm | - | dacB [WP_013064704_1] | -
MLTGY4pp: Murein lytic transglycosylase (murein4px4p4p) (periplasm) | Three disacharide linked murein units (tetrapeptide crosslinked tetrapeptide (A2pm->D-ala), one uncrosslinked tetrapaptide) (middle of chain) => N-Acetyl-D-glucosamine(anhydrous)N-Acetylmuramyl-tetrapeptide + Two disacharide linked murein units, tetrapeptide corsslinked tetrapeptide (A2pm->D-ala) (middle of chain) | periplasm | - | WP_013064103.1 or PRU_RS00070 [WP_013064653_1] | -
AGM4Pt2pp: GlcNAc-anhMurNAc tetrapeptide transport in via proton symport (periplasm) | N-Acetyl-D-glucosamine(anhydrous)N-Acetylmuramyl-tetrapeptide [periplasm] + H+ [periplasm] => N-Acetyl-D-glucosamine(anhydrous)N-Acetylmuramyl-tetrapeptide [cytosol] + H+ [cytosol] | several | - | PRU_RS08105 [WP_013065139_1] | -
AGM4PA: N-Acetyl-D-glucosamine(anhydrous)N-Acetylmuramyl-tetrapeptide amidase | N-Acetyl-D-glucosamine(anhydrous)N-Acetylmuramyl-tetrapeptide + H2O => L-alanine-D-glutamate-meso-2,6-diaminoheptanedioate-D-alanine + N-Acetyl-D-glucosamine(anhydrous)N-Acetylmuramic acid | cytosol | - | PRU_RS06665 [WP_013063107_1] | -
4PCP: Tetrapeptide L,D-carboxypeptidase | L-alanine-D-glutamate-meso-2,6-diaminoheptanedioate-D-alanine + H2O => L-alanine-D-glutamate-meso-2,6-diaminoheptanedioate + D-Alanine | cytosol | - | - | -
UM3PL: UDP-N-acetylmuramate:L-alanyl-gamma-D-glutamyl-meso-diaminopimelate ligase | L-alanine-D-glutamate-meso-2,6-diaminoheptanedioate + ATP + UDP-N-acetylmuramate => ADP + H+ + Phosphate + UDP-N-acetylmuramoyl-L-alanyl-D-gamma-glutamyl-meso-2,6-diaminopimelate | cytosol | - | - | -
AGMH: N-Acetyl-D-glucosamine(anhydrous)N-Acetylmuramyl beta -1,4-N-acetylglucosaminidase | N-Acetyl-D-glucosamine(anhydrous)N-Acetylmuramic acid + H2O => N-Acetyl-D-glucosamine + 1,6-anhydrous-N-Acetylmuramate | cytosol | - | PRU_RS03320 [WP_013065062_1] | -
ACGAMK: N-acetylglucosamine kinase | N-Acetyl-D-glucosamine + ATP => N-Acetyl-D-glucosamine 6-phosphate + ADP + H+ | cytosol | 2.7.1.59 | - | -
ANHMK: 1,6-anhydrous-N-Acetylmuramate kinase | 1,6-anhydrous-N-Acetylmuramate + ATP + H2O => N-acetylmuramate 6-phosphate + ADP + H+ | cytosol | - | - | -
AGM4PH: N-Acetyl-D-glucosamine(anhydrous)N-Acetylmuramyl-tetrapeptide beta -1,4-N-acetylglucosaminidase | N-Acetyl-D-glucosamine(anhydrous)N-Acetylmuramyl-tetrapeptide + H2O => N-Acetyl-D-glucosamine + 1,6-anhydrous-N-Acetylmuramyl-tetrapeptide | cytosol | - | PRU_RS03320 [WP_013065062_1] | -
AM4PA: Anhydrous-N-Acetylmuramyl-tetrapeptide amidase | 1,6-anhydrous-N-Acetylmuramyl-tetrapeptide + H2O => L-alanine-D-glutamate-meso-2,6-diaminoheptanedioate-D-alanine + 1,6-anhydrous-N-Acetylmuramate | cytosol | - | PRU_RS06665 [WP_013063107_1] | -
MDDEP1pp: Murein D,D-endopeptidase (murein4px4p) (periplasm) | H2O + Two disacharide linked murein units, tetrapeptide corsslinked tetrapeptide (A2pm->D-ala) (middle of chain) => Two linked disacharide tetrapeptide murein units (uncrosslinked, middle of chain) | periplasm | - | dacB [WP_013064704_1] | -
MLTGY1pp: Murein lytic transglycosylase (murein4p4p) (periplasm) | Two linked disacharide tetrapeptide murein units (uncrosslinked, middle of chain) => 2 N-Acetyl-D-glucosamine(anhydrous)N-Acetylmuramyl-tetrapeptide | periplasm | - | WP_013064103.1 or PRU_RS00070 [WP_013064653_1] | -
MLDEP1pp: Murein L,D-endopeptidase (murein3px3p) (periplasm) | H2O + Two disacharide linked murein units, tripeptide crosslinked tripeptide (A2pm->A2pm) (middle of chain) => Two linked disacharide tripeptide murein units (uncrosslinked, middle of chain) | periplasm | - | PRU_RS02780 [WP_013063130_1] or PRU_RS10055 [WP_013064255_1] or PRU_RS13325 [WP_013064976_1] or PRU_RS00585 [WP_041385484_1] or sppA [WP_041385515_1] | -
MLTGY3pp: Murein lytic transglycosylase (murein3p3p) (periplasm) | Two linked disacharide tripeptide murein units (uncrosslinked, middle of chain) => 2 N-Acetyl-D-glucosamine(anhydrous)N-Acetylmuramyl-tripeptide | periplasm | - | WP_013064103.1 or PRU_RS00070 [WP_013064653_1] | -
AGM3PApp: N-Acetyl-D-glucosamine(anhydrous)N-Acetylmuramyl-tripeptide amidase (periplasm) | N-Acetyl-D-glucosamine(anhydrous)N-Acetylmuramyl-tripeptide + H2O => L-alanine-D-glutamate-meso-2,6-diaminoheptanedioate + N-Acetyl-D-glucosamine(anhydrous)N-Acetylmuramic acid | periplasm | - | PRU_RS06665 [WP_013063107_1] | -
3PEPTabcpp: Tripeptide (LalaDgluMdap) transport via ABC system (periplasm) | ATP [cytosol] + H2O [cytosol] + L-alanine-D-glutamate-meso-2,6-diaminoheptanedioate [periplasm] => L-alanine-D-glutamate-meso-2,6-diaminoheptanedioate [cytosol] + ADP [cytosol] + H+ [cytosol] + Phosphate [cytosol] | several | - | - | -
AGMt2pp: GlcNAc-anhMurNAc transport in via proton symport (periplasm) | N-Acetyl-D-glucosamine(anhydrous)N-Acetylmuramic acid [periplasm] + H+ [periplasm] => N-Acetyl-D-glucosamine(anhydrous)N-Acetylmuramic acid [cytosol] + H+ [cytosol] | several | - | PRU_RS08105 [WP_013065139_1] | -
AGM3Pt2pp: GlcNAc-anhMurNAc tripeptide transport in via proton symport (periplasm) | N-Acetyl-D-glucosamine(anhydrous)N-Acetylmuramyl-tripeptide [periplasm] + H+ [periplasm] => N-Acetyl-D-glucosamine(anhydrous)N-Acetylmuramyl-tripeptide [cytosol] + H+ [cytosol] | several | - | PRU_RS08105 [WP_013065139_1] | -
AGM3PA: N-Acetyl-D-glucosamine(anhydrous)N-Acetylmuramyl-tripeptide amidase | N-Acetyl-D-glucosamine(anhydrous)N-Acetylmuramyl-tripeptide + H2O => L-alanine-D-glutamate-meso-2,6-diaminoheptanedioate + N-Acetyl-D-glucosamine(anhydrous)N-Acetylmuramic acid | cytosol | - | PRU_RS06665 [WP_013063107_1] | -
AGM3PH: N-Acetyl-D-glucosamine(anhydrous)N-Acetylmuramyl-tripeptide beta -1,4-N-acetylglucosaminidase | N-Acetyl-D-glucosamine(anhydrous)N-Acetylmuramyl-tripeptide + H2O => N-Acetyl-D-glucosamine + 1,6-anhydrous-N-Acetylmuramyl-tripeptide | cytosol | - | PRU_RS03320 [WP_013065062_1] | -
AM3PA: Anhydrous-N-Acetylmuramyl-tripeptide amidase | 1,6-anhydrous-N-Acetylmuramyl-tripeptide + H2O => L-alanine-D-glutamate-meso-2,6-diaminoheptanedioate + 1,6-anhydrous-N-Acetylmuramate | cytosol | - | PRU_RS06665 [WP_013063107_1] | -
MLDEP2pp: Murein L,D-endopeptidase (murein5px3p) (periplasm) | H2O + Two disacharide linked murein units, pentapeptide corsslinked tripeptide (A2pm->A2pm) (middle of chain) => Two linked disacharide pentapeptide and tripeptide murein units (uncrosslinked, middle of chain) | periplasm | - | PRU_RS02780 [WP_013063130_1] or PRU_RS10055 [WP_013064255_1] or PRU_RS13325 [WP_013064976_1] or PRU_RS00585 [WP_041385484_1] or sppA [WP_041385515_1] | -
MLTGY2pp: Murein lytic transglycosylase (murein4p3p) (periplasm) | Two linked disacharide tetrapeptide and tripeptide murein units (uncrosslinked, middle of chain) => N-Acetyl-D-glucosamine(anhydrous)N-Acetylmuramyl-tripeptide + N-Acetyl-D-glucosamine(anhydrous)N-Acetylmuramyl-tetrapeptide | periplasm | - | WP_013064103.1 or PRU_RS00070 [WP_013064653_1] | -